Riboflavin metabolism in Prevotella sp. 885
Subsystem of 2022527.0 (lanl/friendlyNets), a genome-scale metabolic model of Prevotella sp. 885. It holds 10 reactions and 5 genes.
The model file names no subsystems; reactions are grouped by the subsystem or pathway that their identifiers have in BiGG, VMH, KEGG or MetaCyc, so a group may be only a fragment of its pathway.

1. D-ribulose 5-phosphate formate-lyase (L-3,4-dihydroxybutan-2-one 4-phosphate-forming), EC 4.1.99.12
   D-Ribulose5-phosphate -> Formate + 3-4-dihydroxy-2-butanone4-phosphate + H+  (cytosol)
   Genes: WP_094879704.1

2. 5-amino-6-(D-ribitylamino)uracil butanedionetransferase, EC 2.5.1.78
   4--1-D-Ribitylamino-5-aminouracil + 3-4-dihydroxy-2-butanone4-phosphate -> 6-7-Dimethyl-8--1-D-ribityllumazine + 2 H2O + Phosphate + H+  (cytosol)
   Genes: WP_094880151.1

3. 6,7-Dimethyl-8-(1-D-ribityl)lumazine:6,7-dimethyl-8-(1-D-ribityl)lumazine 2,3-butanediyltransferase, EC 2.5.1.9
   H+ + 2 6-7-Dimethyl-8--1-D-ribityllumazine -> Riboflavin + 4--1-D-Ribitylamino-5-aminouracil  (cytosol)
   Genes: WP_094880665.1

4. ATP:riboflavin 5'-phosphotransferase, EC 2.7.1.26
   Riboflavin + ATP -> FMN + ADP + H+  (cytosol)
   Genes: WP_094879243.1

5. ATP:FMN adenylyltransferase, EC 2.7.7.2
   ATP + FMN -> PPi + FAD  (cytosol)
   Genes: WP_094879243.1

6. GTP 7,8-8,9-dihydrolase (diphosphate-forming), EC 3.5.4.25
   3 H2O + GTP -> 2,5-Diamino-6-(5'-phosphoribosylamino)-4-pyrimidineone + PPi + Formate + 3 H+  (cytosol)
   Genes: WP_094879704.1

7. 2,5-Diamino-6-hydroxy-4-(5-phosphoribosylamino)-pyrimidine 2-aminohydrolase, EC 3.5.4.26
   H2O + H+ + 2,5-Diamino-6-(5'-phosphoribosylamino)-4-pyrimidineone -> 5-Amino-6--5-phosphoribosylaminouracil + NH3  (cytosol)
   Genes: WP_094880859.1

8. 5-amino-6-(5-phosphoribitylamino)uracil:NADP+ 1'-oxidoreductase, EC 1.1.1.193
   5-Amino-6--5-phosphoribitylaminouracil + NADP <-> NADPH + H+ + 5-Amino-6--5-phosphoribosylaminouracil  (cytosol)
   Genes: WP_094880859.1

9. 2,5-diamino-6-(5-phospho-D-ribitylamino)pyrimidin-4(3H)-one:NAD+ 1'-oxidoreductase, EC 1.1.1.302
   NADH + H+ + 2,5-Diamino-6-(5'-phosphoribosylamino)-4-pyrimidineone -> NAD + 2,5-diamino-6-ribitylamino-4(3H)-pyrimidinone 5'-phosphate  (cytosol)

10. 2,5-diamino-6-ribitylamino-4(3H)-pyrimidinone 5'-phosphate deaminase, EC 3.5.4.-
   2,5-diamino-6-ribitylamino-4(3H)-pyrimidinone 5'-phosphate + H2O + H+ -> NH3 + 5-Amino-6--5-phosphoribitylaminouracil  (cytosol)
   Genes: WP_094880859.1